TBE6-bin-03 (celawson87/reverseEcology): Cysteine and methionine metabolism
Organism: an organism or community that the file does not name
8 reactions and 11 genes.
The model file names no subsystems; reactions are grouped by the subsystem or pathway that their identifiers have in BiGG, VMH, KEGG or MetaCyc, so a group may be only a fragment of its pathway.

- H2S + O-Acetyl-L-serine => Acetate + L-Cysteine in the cytosol. O3 acetyl L serine hydrogen sulfide 2 amino 2 carboxyethyltransferase (EC 2.5.1.47, 2.5.1.65), encoded by TBE6-bin-03_CDS_2196.
- Acetyl-CoA + L-Homoserine => CoA + O-Acetyl-L-homoserine in the cytosol. Acetyl-CoA:L-homoserine O-acetyltransferase (EC 2.3.1.31), encoded by TBE6-bin-03_CDS_380 or TBE6-bin-03_CDS_1654.
- NAD + 3-Mercaptolactate <=> NADH + H+ + Mercaptopyruvate in the cytosol. 3-Mercaptolactate:NAD+ oxidoreductase (EC 1.1.1.27), encoded by TBE6-bin-03_CDS_1591.
- Sulfite + Mercaptopyruvate <=> Pyruvate + H2S2O3 in the cytosol. 3-Mercaptopyruvate:cyanide sulfurtransferase (EC 2.8.1.2), encoded by TBE6-bin-03_CDS_1397 or TBE6-bin-03_CDS_1528.
- H2O + S-Adenosyl-homocysteine <=> Homocysteine + Adenosine in the cytosol. S-Adenosyl-L-homocysteine hydrolase (EC 3.3.1.1), encoded by TBE6-bin-03_CDS_1856 or TBE6-bin-03_CDS_2475.
- Homocysteine + 5-Methyltetrahydrofolate <=> L-Methionine + Tetrahydrofolate in the cytosol. 5-Methyltetrahydrofolate:L-homocysteine S-methyltransferase (EC 2.1.1.13), encoded by TBE6-bin-03_CDS_1810.
- H2O + ATP + L-Methionine => Phosphate + PPi + S-Adenosyl-L-methionine + H+ in the cytosol. ATP L methionine S adenosyltransferase (EC 2.5.1.6), encoded by TBE6-bin-03_CDS_2476.
- H2O + L-Methionine + trdox <=> L-Methionine S-oxide + trdrd in the cytosol. L-methionine:oxidized-thioredoxin S-oxidoreductase (EC 1.8.4.13, 1.8.4.14), encoded by TBE6-bin-03_CDS_2120.

Genes: TBE6-bin-03_CDS_2196, TBE6-bin-03_CDS_2476, TBE6-bin-03_CDS_1397, TBE6-bin-03_CDS_1528, TBE6-bin-03_CDS_2120, TBE6-bin-03_CDS_380, TBE6-bin-03_CDS_1654, TBE6-bin-03_CDS_1591, TBE6-bin-03_CDS_1810, TBE6-bin-03_CDS_1856, TBE6-bin-03_CDS_2475